Glycine, serine, alanine, and threonine metabolism in Bacteroides sp. D1
Subsystem of Bacteroides sp. D1 (cgj-tang/MAMBO_MCMC_run), a genome-scale metabolic model of Bacteroides sp. D1. It holds 6 reactions and 8 genes.
The model file names no subsystems; reactions are grouped by the subsystem or pathway that their identifiers have in BiGG, VMH, KEGG or MetaCyc, so a group may be only a fragment of its pathway.

1. aspartate kinase, irreversible (ASPKi)
   L-aspartate(1-) + ATP => 4-Phospho-L-aspartate + ADP  (cytosol)
   Genes: 556258.5.peg.2446 [g129] or 556258.5.peg.3509 [g130] or 556258.5.peg.3956 [g131] or 556258.5.peg.733 [g132]

2. glycerate dehydrogenase (GLYD), EC 1.1.1.29
   H+ + 3-hydroxypyruvate + NADH <=> D-glycerate + NAD+  (cytosol)
   Genes: 0000000.0.peg.173 [g353]

3. Glycerate dehydrogenase (NADP) (GLYDy), EC 1.1.1.79, 1.1.1.81
   H+ + 3-hydroxypyruvate + NADPH <=> D-glycerate + NADP+  (cytosol)
   Genes: 0000000.0.peg.173 [g353]

4. homoserine dehydrogenase (NADH) (HSDx), EC 1.1.1.3
   L-homoserine + NAD+ <=> L-Aspartate 4-semialdehyde + H+ + NADH  (cytosol)
   Genes: 556258.5.peg.3956 [g131]

5. 3-Phospho-D-glycerateNAD+ 2-oxidoreductase (PGCDr), EC 1.1.1.95
   3-Phospho-D-glycerate + NAD+ <=> 3-phosphonatooxypyruvate(3-) + H+ + NADH  (cytosol)
   Genes: 556258.5.peg.1095 [g579] or 556258.5.peg.1149 [g580]

6. Threonine Aldolase (THRAr), EC 4.1.2.5
   L-threonine <=> acetaldehyde + Glycine  (cytosol)
   Genes: 556258.5.peg.3657 [g694]